# Aminoacyl-tRNA biosynthesis - Streptomyces sp. 71268
KEGG pathway strz00970
Organism: Streptomyces sp. 71268 (Prokaryotes > Bacteria > Actinomycetota > Streptomyces)
Genes are placed on KEGG's reference pathway by orthology. The organism may not use every step.
Only part of this genome's gene assignments is listed here.
Class: Genetic Information Processing > Translation

Reactions
- L-Tyrosine => L-Tyrosyl-tRNA(Tyr). ATP + L-Tyrosine + tRNA(Tyr) <=> AMP + Diphosphate + L-Tyrosyl-tRNA(Tyr) (R02918, EC 6.1.1.1). Catalysed by tyrosyl-tRNA synthetase: tyrS (OYE22_27460).
- L-Alanine => L-Alanyl-tRNA. ATP + L-Alanine + tRNA(Ala) <=> AMP + Diphosphate + L-Alanyl-tRNA (R03038, EC 6.1.1.7). Catalysed by alanyl-tRNA synthetase: alaS (OYE22_03870), alaS (OYE22_30940).
- L-Asparaginyl-tRNA(Asn) => L-Aspartyl-tRNA(Asn). L-Asparaginyl-tRNA(Asn) + L-Glutamate + Orthophosphate + ADP <=> L-Aspartyl-tRNA(Asn) + L-Glutamine + ATP + H2O (R04212, EC 6.3.5.6). Catalysed by aspartyl-tRNA(Asn)/glutamyl-tRNA(Gln) amidotransferase subunit B: gatB (OYE22_08190); aspartyl-tRNA(Asn)/glutamyl-tRNA(Gln) amidotransferase subunit C: gatC (OYE22_08205).
- L-Cysteine => L-Cysteinyl-tRNA(Cys). ATP + L-Cysteine + tRNA(Cys) <=> AMP + Diphosphate + L-Cysteinyl-tRNA(Cys) (R03650, EC 6.1.1.16). Catalysed by cysteinyl-tRNA synthetase: cysS (OYE22_19205).
- Glutaminyl-tRNA => L-Glutamyl-tRNA(Gln). Glutaminyl-tRNA + L-Glutamate + Orthophosphate + ADP <=> L-Glutamyl-tRNA(Gln) + L-Glutamine + ATP + H2O (R03905, EC 6.3.5.7). Catalysed by aspartyl-tRNA(Asn)/glutamyl-tRNA(Gln) amidotransferase subunit B: gatB; aspartyl-tRNA(Asn)/glutamyl-tRNA(Gln) amidotransferase subunit C: gatC.
- L-Histidine => L-Histidyl-tRNA(His). ATP + L-Histidine + tRNA(His) <=> AMP + Diphosphate + L-Histidyl-tRNA(His) (R03655, EC 6.1.1.21). Catalysed by histidyl-tRNA synthetase: hisS (OYE22_03910).
- L-Isoleucine => L-Isoleucyl-tRNA(Ile). ATP + L-Isoleucine + tRNA(Ile) <=> AMP + Diphosphate + L-Isoleucyl-tRNA(Ile) (R03656, EC 6.1.1.5). Catalysed by isoleucyl-tRNA synthetase: ileS (OYE22_26430).
- L-Leucine => L-Leucyl-tRNA. ATP + L-Leucine + tRNA(Leu) <=> AMP + Diphosphate + L-Leucyl-tRNA (R03657, EC 6.1.1.4). Catalysed by leucyl-tRNA synthetase: leuS (OYE22_23960).
- L-Lysine => L-Lysyl-tRNA. ATP + L-Lysine + tRNA(Lys) <=> AMP + Diphosphate + L-Lysyl-tRNA (R03658, EC 6.1.1.6). Catalysed by lysyl-tRNA synthetase, class I: lysS (OYE22_13850); lysyl-tRNA synthetase, class II: OYE22_18175.
- L-Phenylalanine => L-Phenylalanyl-tRNA(Phe). ATP + L-Phenylalanine + tRNA(Phe) <=> AMP + Diphosphate + L-Phenylalanyl-tRNA(Phe) (R03660, EC 6.1.1.20). Catalysed by phenylalanyl-tRNA synthetase alpha chain: pheS (OYE22_04465); phenylalanyl-tRNA synthetase beta chain: pheT (OYE22_04460).
- L-Serine => L-Seryl-tRNA(Ser). ATP + L-Serine + tRNA(Ser) <=> AMP + Diphosphate + L-Seryl-tRNA(Ser) (R03662, EC 6.1.1.11). Catalysed by seryl-tRNA synthetase: serS (OYE22_16565).
- L-Threonine => L-Threonyl-tRNA(Thr). ATP + L-Threonine + tRNA(Thr) <=> AMP + Diphosphate + L-Threonyl-tRNA(Thr) (R03663, EC 6.1.1.3). Catalysed by threonyl-tRNA synthetase: thrS (OYE22_04035), thrS (OYE22_19050).
- L-Tryptophan => L-Tryptophanyl-tRNA(Trp). ATP + L-Tryptophan + tRNA(Trp) <=> AMP + Diphosphate + L-Tryptophanyl-tRNA(Trp) (R03664, EC 6.1.1.2). Catalysed by tryptophanyl-tRNA synthetase: trpS (OYE22_18555), trpS (OYE22_20545).
- L-Aspartate => L-Aspartyl-tRNA(Asp). tRNA(Asp) + L-Aspartate + ATP <=> L-Aspartyl-tRNA(Asp) + Diphosphate + AMP (R05577, EC 6.1.1.12). Catalysed by aspartyl-tRNA synthetase: aspS (OYE22_15490).
- L-Glutamate => L-Glutamyl-tRNA(Glu). tRNA(Glu) + L-Glutamate + ATP <=> L-Glutamyl-tRNA(Glu) + Diphosphate + AMP (R05578, EC 6.1.1.17). Catalysed by glutamyl-tRNA synthetase: gltX (OYE22_07965).
- L-Serine => L-Seryl-tRNA(Sec). ATP + L-Serine + tRNA(Sec) <=> AMP + Diphosphate + L-Seryl-tRNA(Sec) (R08218, EC 6.1.1.11). Catalysed by seryl-tRNA synthetase: serS.

Other genes on the map
- OYE22_09040: tRNA-Arg [K14219]
- OYE22_04110: tRNA-Cys [K14222]
- OYE22_13090: tRNA-Trp [K14235]
